Tyrosine metabolism in Bifidobacterium kashiwanohense DSM 21854
Subsystem of AGORA 1.03 Bifidobacterium kashiwanohense DSM 21854, a genome-scale metabolic model of Bifidobacterium kashiwanohense DSM 21854. It holds 6 reactions and 10 genes.

1. 3, 4-Dihydroxyphenylethyleneglycol:NAD+ Oxidoreductase, EC 1.1.1.1
   3,4-Dihydroxymandelaldehyde + proton + Nicotinamide adenine dinucleotide - reduced <=> 3,4-Dihydroxyphenylethyleneglycol + Nicotinamide adenine dinucleotide  (cytosol)
   Genes: g.239945.CDS.660

2. 3-Hydroxy-L-Tyrosine Carboxy-Lyase, EC 4.1.1.28
   L-dopa + proton => carbon dioxide + dopaminium(1+)  (cytosol)
   Genes: g.239945.CDS.1019

3. Arogenate dehydrogenase (NAD+)
   L-Arogenate + Nicotinamide adenine dinucleotide <=> carbon dioxide + Nicotinamide adenine dinucleotide - reduced + L-tyrosine  (cytosol)
   Genes: g.239945.CDS.80

4. Arogenate dehydrogenase (NADP+)
   L-Arogenate + Nicotinamide adenine dinucleotide phosphate <=> carbon dioxide + Nicotinamide adenine dinucleotide phosphate - reduced + L-tyrosine  (cytosol)
   Genes: g.239945.CDS.80

5. L-Tyrosine Carboxy-Lyase, EC 4.1.1.25, 4.1.1.28
   proton + L-tyrosine => carbon dioxide + tyraminium  (cytosol)
   Genes: g.239945.CDS.1019

6. Tyrosine Transaminase, EC 2.6.1.1, 2.6.1.5, 2.6.1.57
   2-Oxoglutarate + L-tyrosine <=> 3-(4-hydroxyphenyl)pyruvate + L-glutamate(1-)  (cytosol)
   Genes: (g.239945.CDS.737 or g.239945.CDS.930 or g.239945.CDS.991 or g.239945.CDS.184 or g.239945.CDS.166 or g.239945.CDS.1857) or g.239945.CDS.991 or (unknown gene and g.239945.CDS.851)

Genes: g.239945.CDS.660, g.239945.CDS.1019, g.239945.CDS.80, g.239945.CDS.737, g.239945.CDS.930, g.239945.CDS.991, g.239945.CDS.184, g.239945.CDS.166, g.239945.CDS.1857, g.239945.CDS.851